Arginine and proline metabolism in Enterococcus faecium Aus0085
Subsystem of 1305849.3 (emmamglass/PATHGENN), a genome-scale metabolic model of Enterococcus faecium Aus0085. It holds 18 reactions and 23 genes.
The model file names no subsystems; reactions are grouped by the subsystem or pathway that their identifiers have in BiGG, VMH, KEGG or MetaCyc, so a group may be only a fragment of its pathway.
The model names genes by KEGG entries, such as efc:EFAU004_00894. These are probably homologs, not this organism's own genes.

1. 4-Guanidinobutanamide amidohydrolase, EC 3.5.1.4
   4-Guanidinobutanamide + H2O -> 4-Guanidinobutanoate + NH3  (cytosol)
   Genes: efc:EFAU004_00894 or vei:Veis_0353 or lagg:B0E33_10030

2. ARGININE-DEIMINASE-RXN, EC 3.5.3.6
   L-Arginine + H2O -> Citrulline + NH3  (cytosol)
   Genes: efc:EFAU004_01736

3. 4-(Glutamylamino)butanoate amidohydrolase, EC 3.5.1.94
   gamma-Glutamyl-GABA + H2O <-> GABA + L-Glutamate  (cytosol)
   Genes: kmi:VW41_14390

4. ATP-L-glutamate 5-phosphotransferase, EC 2.7.2.11
   ATP + L-Glutamate <-> L-Glutamyl 5-phosphate + ADP  (cytosol)
   Genes: efc:EFAU004_02662

5. Glutamate-5-Semialdehyde Dehydrogenase, Glyoxysome, EC 1.2.1.41
   NADPH + H+ + L-Glutamyl 5-phosphate -> L-Glutamate5-semialdehyde + NADP + Phosphate  (cytosol)
   Genes: efau:EFAU085_02748

6. L-erythro-4-Hydroxyglutamate:2-oxoglutarate aminotransferase, EC 2.6.1.1, 2.6.1.23
   (2S,4R)-2-amino-4-hydroxypentanedioate + 2-Oxoglutarate <-> (2R)-2-hydroxy-4-oxopentanedioate + L-Glutamate  (cytosol)
   Genes: thq:T2812B_07765

7. Amino-Acid N-Acetyltransferase, EC 2.3.1.1
   Acetyl-CoA + L-Glutamate -> N-Acetyl-L-glutamate + CoA + H+  (cytosol)
   Genes: pami:JCM7686_0556 or dsy:DSY1415

8. Creatinine amidohydrolase, EC 3.5.2.10
   Creatinine + H2O <-> Creatine  (cytosol)
   Genes: crs:FQB35_12790

9. Acetyl-Coa:Putrescine N-Acetyltransferase, EC 2.3.1.57
   Putrescine + Acetyl-CoA -> N-Acetylputrescine + CoA + H+  (cytosol)
   Genes: fnu:FN1057 or van:VAA_01303

10. HPROa, EC 1.5.1.2
   trans-4-Hydroxy-L-proline + NAD <-> 3-Hydroxy-L-1-pyrroline-5-carboxylate + NADH + 2 H+  (cytosol)
   Genes: efau:EFAU085_02725

11. L-hydroxyproline dehydrogenase (NADP), EC 1.5.1.2
   NADP + trans-4-Hydroxy-L-proline <-> NADPH + 2 H+ + 3-Hydroxy-L-1-pyrroline-5-carboxylate  (cytosol)
   Genes: efau:EFAU085_02725

12. Carbamoyl-phosphate:L-ornithine carbamoyltransferase, EC 2.1.3.3
   Ornithine + Carbamoylphosphate -> Phosphate + H+ + Citrulline  (cytosol)
   Genes: csci:HDCHBGLK_00892 or stq:Spith_0607 or efc:EFAU004_01735

13. L-Ornithine Ammonia-Lyase (Cyclizing; L-Proline-Forming), EC 4.3.1.12
   Ornithine -> L-Proline + NH3  (cytosol)
   Genes: car:cauri_1343 or efau:EFAU085_02865 or efc:EFAU004_02090

14. 1-pyrroline-5-carboxylate reductase, EC 1.5.1.2
   L-Proline + NADP <-> 1-Pyrroline-5-carboxylate + NADPH + 2 H+  (cytosol)
   Genes: efau:EFAU085_02725

15. 1-pyrroline-5-carboxylate reductase, EC 1.5.1.2
   NAD + L-Proline <-> NADH + 2 H+ + 1-Pyrroline-5-carboxylate  (cytosol)
   Genes: efau:EFAU085_02725

16. Urea-1-carboxylate amidohydrolase, EC 3.5.1.54
   Allophanate + H2O + 3 H+ -> 2 CO2 + 2 NH3  (cytosol)
   Genes: ndp:E2C04_14660

17. Creatinine iminohydrolase, EC 3.5.4.1, 3.5.4.21
   H2O + H+ + Creatinine <-> N-Methylhydantoin + NH3  (cytosol)
   Genes: sfa:Sfla_2548

18. N-Methylimidazolidine-2,4-dione amidohydrolase (ATP-hydrolysing), EC 3.5.2.14
   2 H2O + ATP + N-Methylhydantoin -> ADP + Phosphate + 2 H+ + N-Carbamoylsarcosine  (cytosol)
   Genes: efau:EFAU085_00226